AGORA2 Helicobacter pylori Hp H 1: NAD metabolism
Organism: Helicobacter pylori Hp H 1
15 reactions and 11 genes.
Reactions are grouped by the subsystem they have in other AGORA2 strains.

1. L-aspartate oxidase (ASPO5), EC 1.4.3.16
   L-aspartate + Fumarate => H+ + Iminoaspartate + Succinate  (cytoplasm)

2. quinolinate synthase (QULNS), EC 4.1.99.-
   Dihydroxyacetone phosphate + Iminoaspartate => 2 H2O + phosphate + quinolinate(2-)  (cytoplasm)
   Genes: 992058.3.1405.peg

3. Nicotinate-Nucleotide Diphosphorylase (Carboxylating) (NNDPR), EC 2.4.2.19
   2 H+ + 5-Phospho-alpha-D-ribose 1-diphosphate + quinolinate(2-) => CO2 + Nicotinate D-ribonucleotide + Diphosphate  (cytoplasm)
   Genes: 992058.3.1404.peg

4. Nicotinate-Nucleotide Adenylyltransferase (NNATr), EC 2.7.7.1, 2.7.7.18
   ATP + H+ + Nicotinate D-ribonucleotide => Deamino-NAD+ + Diphosphate  (cytoplasm)
   Genes: 992058.3.1385_4.peg

5. NAD synthase (nh3) (NADS1), EC 6.3.1.5, 6.3.5.1
   ATP + Deamino-NAD+ + Ammonium => AMP + H+ + NAD+ + Diphosphate  (cytoplasm)
   Genes: 992058.3.410.peg

6. Deamino-NAD+ Nucleotidohydrolase (r0584), EC 3.6.1.9
   Deamino-NAD+ + H2O <=> AMP + 2 H+ + Nicotinate D-ribonucleotide  (cytoplasm)
   Genes: WP_001923428.1

7. Nicotinate-nucleotide dimethylbenzimidazole phosphoribosyltransferase (NNDMBRT), EC 2.4.2.21
   5,6-Dimethylbenzimidazole + Nicotinate D-ribonucleotide => N1-(5-Phospho-alpha-D-ribosyl)-5,6-dimethylbenzimidazole + H+ + Nicotinate  (cytoplasm)

8. NAPRTase (NAPRT), EC 2.4.2.11
   H+ + Nicotinate + 5-Phospho-alpha-D-ribose 1-diphosphate => Nicotinate D-ribonucleotide + Diphosphate  (cytoplasm)

9. nucleotide phosphatase (NP1_r), EC 2.4.2.1
   H+ + Nicotinate + alpha-D-Ribose 1-phosphate <=> Nicotinate D-ribonucleoside + phosphate  (cytoplasm)
   Genes: HPHPH1_RS03245 or WP_001923659.1 or WP_001922768.1

10. NAD diphosphatase (NADDP), EC 3.6.1.22, 3.6.1.9
   H2O + NAD+ => AMP + 2 H+ + NMN  (cytoplasm)
   Genes: WP_001923428.1

11. nicotinamide-nucleotide adenylyltransferase (NMNAT), EC 2.7.7.1, 2.7.7.18
   ATP + H+ + NMN => NAD+ + Diphosphate  (cytoplasm)
   Genes: HPHPH1_RS09045

12. NMN phosphatase (NMNPH), EC 3.1.3.2
   ADP + H+ + NMN => ATP + N-Ribosylnicotinamide  (cytoplasm)
   Genes: HPHPH1_RS07975

13. Purine-Nucleoside Phosphorylase (PNP), EC 2.4.2.-, 2.4.2.1
   phosphate + N-Ribosylnicotinamide <=> H+ + Nicotinamide + alpha-D-Ribose 1-phosphate  (cytoplasm)
   Genes: HPHPH1_RS03245 or WP_001922768.1 or WP_001923659.1

14. NAD Kinase (NADK), EC 2.7.1.23
   ATP + NAD+ => ADP + H+ + NADP+  (cytoplasm)
   Genes: HPHPH1_RS09350

15. NAD kinase (dTTP) (NADK2), EC 2.7.1.23
   dTTP + NAD+ => dTDP + H+ + NADP+  (cytoplasm)
   Genes: HPHPH1_RS09350